Ruminococcus_2 (cgj-tang/MAMBO_MCMC_run): Cysteine and methionine metabolism
Organism: an organism or community that the file does not name
15 reactions and 18 genes.
The model file names no subsystems; reactions are grouped by the subsystem or pathway that their identifiers have in BiGG, VMH, KEGG or MetaCyc, so a group may be only a fragment of its pathway.

reaction | equation | compartment | EC | gene rule | PMID
O-Acetyl-L-homoserine acetate-lyase (adding methanethiol) | H2S2O3 + O-Acetyl-L-homoserine + trdrd => Acetate + Sulfite + Homocysteine + trdox | cytosol_0 | - | (kb|g.508.peg.3331) or (kb|g.508.peg.2475) or (kb|g.508.peg.890) or (kb|g.508.peg.2304) or (kb|g.508.peg.1484) | -
O3-Acetyl-L-serine acetate-lyase (adding hydrogen sulfide) | H2S + O-Acetyl-L-serine <=> Acetate + H+ + L-Cysteine | cytosol_0 | 2.5.1.47, 2.5.1.65 | (kb|g.508.peg.2021) or (kb|g.508.peg.1824) | -
L-Cysteine L-homocysteine-lyase (deaminating) | H2O + L-Cysteine <=> NH3 + Pyruvate + H2S | cytosol_0 | 4.1.99.1, 4.4.1.1, 4.4.1.28 | kb|g.508.peg.1270 | -
O-Acetyl-L-homoserine acetate-lyase (adding methanethiol) | H2S + O-Acetyl-L-homoserine => Acetate + H+ + Homocysteine | cytosol_0 | 2.5.1.49, 4.2.99.10 | (kb|g.508.peg.3331) or (kb|g.508.peg.2475) or (kb|g.508.peg.890) or (kb|g.508.peg.2304) or (kb|g.508.peg.1484) | -
5-Methyltetrahydropteroyltri-L-glutamate:L-homocysteine | Homocysteine + 5-Methyltetrahydropteroyltri-L-glutamate <=> L-Methionine + Tetrahydropteroyltri-L-glutamate | cytosol_0 | 2.1.1.14 | kb|g.508.peg.1259 | -
5-Methyltetrahydrofolate:L-homocysteine S-methyltransferase | Homocysteine + 5-Methyltetrahydrofolate <=> L-Methionine + Tetrahydrofolate | cytosol_0 | 2.1.1.13 | kb|g.508.peg.1789 | -
ATP:L-methione S-adenosyltransferase | H2O + ATP + L-Methionine => Phosphate + PPi + S-Adenosyl-L-methionine | cytosol_0 | 2.5.1.6 | kb|g.508.peg.185 | -
S-Adenosyl-L-methionine carboxy-lyase | S-Adenosyl-L-methionine + H+ => CO2 + S-Adenosylmethioninamine | cytosol_0 | 4.1.1.50 | kb|g.508.peg.1779 | -
S-Adenosylmethioninamine:putrescine 3-aminopropyltransferase | Putrescine + S-Adenosylmethioninamine => H+ + 5-Methylthioadenosine + Spermidine | cytosol_0 | 2.5.1.16 | kb|g.508.peg.3482 | -
Methylthioadenosine methylthioribohydrolase | H2O + 5-Methylthioadenosine <=> Adenine + 5-Methylthio-D-ribose | cytosol_0 | 3.2.2.16, 3.2.2.9 | (kb|g.508.peg.1811) and (kb|g.508.peg.1811) | -
S-Adenosyl-L-homocysteine homocysteinylribohydrolase | H2O + S-Adenosyl-homocysteine <=> Adenine + S-Ribosylhomocysteine | cytosol_0 | 3.2.2.9 | (kb|g.508.peg.1811) and (kb|g.508.peg.1811) | -
O-Succinyl-L-homoserine succinate-lyase (adding cysteine) | H2S + O-Succinyl-L-homoserine => Succinate + H+ + Homocysteine | cytosol_0 | 2.5.1.-, 2.5.1.48 | (kb|g.508.peg.3331) or (kb|g.508.peg.2475) or (kb|g.508.peg.890) or (kb|g.508.peg.2304) or (kb|g.508.peg.1484) | -
Succinyl-CoA:L-homoserine O-succinyltransferase | Succinyl-CoA + L-Homoserine => CoA + O-Succinyl-L-homoserine | cytosol_0 | 2.3.1.46 | (kb|g.508.peg.2108) or (kb|g.508.peg.875) | -
serine O-acetyltransferase | Acetyl-CoA + L-Serine <=> CoA + O-Acetyl-L-serine | cytosol_0 | 2.3.1.30 | (kb|g.508.peg.2145) or (kb|g.508.peg.64) | -
S-Adenosyl-L-homocysteine hydrolase | H2O + S-Adenosyl-homocysteine => Homocysteine + Adenosine | cytosol_0 | 3.3.1.1 | unknown gene | -

Genes: kb|g.508.peg.3331, kb|g.508.peg.2475, kb|g.508.peg.890, kb|g.508.peg.2304, kb|g.508.peg.1484, kb|g.508.peg.1259, kb|g.508.peg.2021, kb|g.508.peg.1824, kb|g.508.peg.3482, kb|g.508.peg.1811, kb|g.508.peg.1789, kb|g.508.peg.2108, kb|g.508.peg.875, kb|g.508.peg.2145, kb|g.508.peg.64, kb|g.508.peg.1270, kb|g.508.peg.185, kb|g.508.peg.1779